Rectum.out.p_ctg.gfa.seq.fa.len.circular.fa.137 (ParkinsonLab/ChickenGIT_modeling): L-phenylalanine degradation II (anaerobic)
Organism: an organism or community that the file does not name
3 reactions and 1 gene.

1. L-Tryptophan:2-oxoglutarate aminotransferase (rxn00483_c0), EC 2.6.1.1, 2.6.1.57, 2.6.1.27
   2-Oxoglutarate + L-Tryptophan <-> L-Glutamate + Indolepyruvate  (cytosol)
   Genes: Rectum_out_p_ctg_gfa_seq_fa_len_circular_648674_649870

2. L-Phenylalanine:2-oxoglutarate aminotransferase (rxn00493_c0), EC 2.6.1.1, 2.6.1.57, 2.6.1.27
   2-Oxoglutarate + L-Phenylalanine <-> L-Glutamate + Phenylpyruvate  (cytosol)
   Genes: Rectum_out_p_ctg_gfa_seq_fa_len_circular_648674_649870

3. 5-Hydroxy-L-tryptophan:2-oxoglutarate aminotransferase (rxn01947_c0), EC 2.6.1.1, 2.6.1.57, 2.6.1.27
   2-Oxoglutarate + 5-Hydroxy-L-tryptophan <-> L-Glutamate + 5-Hydroxyindolepyruvate  (cytosol)
   Genes: Rectum_out_p_ctg_gfa_seq_fa_len_circular_648674_649870